# Vancomycin resistance - Parageobacillus thermoglucosidasius DSM 2542
KEGG pathway ptl01502
Organism: Parageobacillus thermoglucosidasius DSM 2542 (Prokaryotes > Bacteria > Bacilli > Parageobacillus)
Genes are placed on KEGG's reference pathway by orthology. The organism may not use every step.
Class: Human Diseases > Drug resistance: antimicrobial

[Genes]
  AOT13_08595: phospho-N-acetylmuramoyl-pentapeptide-transferase [K01000; EC 2.7.8.13]
  AOT13_04405: alanine racemase [K01775; EC 5.1.1.1]
  ddl (AOT13_04370): D-alanine--D-alanine ligase [K01921; EC 6.3.2.4]
  AOT13_04375: UDP-N-acetylmuramoyl-tripeptide--D-alanyl-D-alanine ligase [K01929; EC 6.3.2.10]
  AOT13_04350: UDP-diphospho-muramoylpentapeptide beta-N-acetylglucosaminyltransferase [K02563; EC 2.4.1.227]
  AOT13_14005: peptidase M15 [K07260; EC 3.4.17.14]
